Sesquiterpenoid and triterpenoid biosynthesis in Erythrobacter litoralis (strain HTCC2594)
Subsystem of Path2Models BMID000000141176, a genome-scale metabolic model of Erythrobacter litoralis (strain HTCC2594). It holds 1 reaction.
The model assigns no subsystems; reactions are grouped by the KEGG pathway of their KEGG reaction, so a group may be only a fragment of its pathway. Arrows are two-way because the pipeline did not curate directions.

reaction | equation | compartment | EC | gene rule | PMID
2-trans,6-trans-farnesol:NADP+ 1-oxidoreductase | H(+) + (2E,6E)-farnesal + NADPH ⇌ (2E,6E)-farnesol + NADP(+) | intracellular | 1.1.1.216 | - | -